# Cardiolipin Biosynthesis CL(15:0/16:0/i-20:0/a-25:0) (SMP0204893)

Organism: Homo sapiens
Category: Metabolic

## Summary
Cardiolipin (CL) is an important component of the inner mitochondrial membrane where it constitutes about 20% of the total lipid composition. It is essential for the optimal function of numerous enzymes that are involved in mitochondrial energy metabolism (Wikipedia). Cardiolipin biosynthesis occurs mainly in the mitochondria, but there also exists an alternative synthesis route for CDP-diacylglycerol that takes place in the endoplasmic reticulum. This second route may supplement this pathway. All membrane-localized enzymes are coloured dark green in the image. First, dihydroxyacetone phosphate (or glycerone phosphate) from glycolysis is used by the cytosolic enzyme glycerol-3-phosphate dehydrogenase [NAD(+)] to synthesize sn-glycerol 3-phosphate. Second, the mitochondrial outer membrane enzyme glycerol-3-phosphate acyltransferase esterifies an acyl-group to the sn-1 position of sn-glycerol 3-phosphate to form 1-acyl-sn-glycerol 3-phosphate (lysophosphatidic acid or LPA). Third, the enzyme 1-acyl-sn-glycerol-3-phosphate acyltransferase converts LPA into phosphatidic acid (PA or 1,2-diacyl-sn-glycerol 3-phosphate) by esterifying an acyl-group to the sn-2 position of the glycerol backbone. PA is then transferred to the inner mitochondrial membrane to continue cardiolipin synthesis. Fourth, magnesium-dependent phosphatidate cytidylyltransferase catalyzes the conversion of PA into CDP-diacylglycerol. Fifth, CDP-diacylglycerol--glycerol-3-phosphate 3-phosphatidyltransferase synthesizes phosphatidylglycerophosphate (PGP). Sixth, phosphatidylglycerophosphatase and protein-tyrosine phosphatase dephosphorylates PGP to form phosphatidylglycerol (PG). Last, cardiolipin synthase catalyzes the synthesis of cardiolipin by transferring a phosphatidyl group from a second CDP-diacylglycerol to PG. It requires a divalent metal cation cofactor.

## Reactions among these elements
1. Dihydroxyacetone phosphate + NADH => Glycerol 3-phosphate + NAD; catalysed by Glycerol-3-phosphate dehydrogenase [NAD(+)], cytoplasmic (GPD1)
2. CDP-DG(15:0/16:0) + Glycerol 3-phosphate => PGP(15:0/16:0) + Cytidine monophosphate; catalysed by CDP-diacylglycerol--glycerol-3-phosphate 3-phosphatidyltransferase, mitochondrial
3. Pentadecanoyl-CoA + Glycerol 3-phosphate => Coenzyme A + LysoPA(15:0/0:0); catalysed by Glycerol-3-phosphate acyltransferase (GPAM), glycerol-3-phosphate acyltransferase

## Proteins
Glycerol-3-phosphate dehydrogenase [NAD(+)], cytoplasmic (GPD1, P21695); 1-Acyl-sn-glycerol-3-phosphate acyltransferase epsilon (AGPAT5, Q9NUQ2); Phosphatidate cytidylyltransferase 2 (CDS2, O95674); CDP-diacylglycerol--glycerol-3-phosphate 3-phosphatidyltransferase, mitochondrial (PGS1, Q32NB8); Phosphatidylglycerophosphatase and protein-tyrosine phosphatase 1 (PTPMT1, Q8WUK0); Cardiolipin synthase (CRLS1, Q9UJA2); Glycerol-3-phosphate acyltransferase

## Genes in the diagram
GPAM

## Metabolites
CDP-DG(15:0/16:0); CDP-DG(i-20:0/a-25:0); Coenzyme A; Cytidine monophosphate; Cytidine triphosphate; Dihydroxyacetone phosphate; Glycerol 3-phosphate; Hydrogen Ion; LysoPA(15:0/0:0); NAD; NADH; PA(15:0/16:0); Pentadecanoyl-CoA; PG(16:0/16:0); PGP(15:0/16:0); Phosphate; Pyrophosphate; Water

## References
PMID 16678169, PMID 21173190, PMID 22409430, PMID 18238778, PMID 16460752, PMID 24549054, PMID 7772607, PMID 14702039, PMID 17974005